# Cardiolipin Biosynthesis CL(i-15:0/16:0/i-17:0/24:0) (SMP0316017, PW321682)

Organism: Mus musculus
Category: Metabolite Pathway / Metabolic
Propagated by homology from PW237820

## Summary
Cardiolipin (CL) is an important component of the inner mitochondrial membrane where it constitutes about 20% of the total lipid composition. It is essential for the optimal function of numerous enzymes that are involved in mitochondrial energy metabolism (Wikipedia). Cardiolipin biosynthesis occurs mainly in the mitochondria, but there also exists an alternative synthesis route for CDP-diacylglycerol that takes place in the endoplasmic reticulum. This second route may supplement this pathway. All membrane-localized enzymes are coloured dark green in the image. First, dihydroxyacetone phosphate (or glycerone phosphate) from glycolysis is used by the cytosolic enzyme glycerol-3-phosphate dehydrogenase [NAD(+)] to synthesize sn-glycerol 3-phosphate. Second, the mitochondrial outer membrane enzyme glycerol-3-phosphate acyltransferase esterifies an acyl-group to the sn-1 position of sn-glycerol 3-phosphate to form 1-acyl-sn-glycerol 3-phosphate (lysophosphatidic acid or LPA). Third, the enzyme 1-acyl-sn-glycerol-3-phosphate acyltransferase converts LPA into phosphatidic acid (PA or 1,2-diacyl-sn-glycerol 3-phosphate) by esterifying an acyl-group to the sn-2 position of the glycerol backbone. PA is then transferred to the inner mitochondrial membrane to continue cardiolipin synthesis. Fourth, magnesium-dependent phosphatidate cytidylyltransferase catalyzes the conversion of PA into CDP-diacylglycerol. Fifth, CDP-diacylglycerol--glycerol-3-phosphate 3-phosphatidyltransferase synthesizes phosphatidylglycerophosphate (PGP). Sixth, phosphatidylglycerophosphatase and protein-tyrosine phosphatase dephosphorylates PGP to form phosphatidylglycerol (PG). Last, cardiolipin synthase catalyzes the synthesis of cardiolipin by transferring a phosphatidyl group from a second CDP-diacylglycerol to PG. It requires a divalent metal cation cofactor.

## Reactions among these elements
1. Dihydroxyacetone phosphate + NADH => Glycerol 3-phosphate + NAD; catalysed by Glycerol-3-phosphate dehydrogenase [NAD(+)], cytoplasmic (Gpd1)
2. Isopentadecanoyl-CoA + Glycerol 3-phosphate => Coenzyme A + LysoPA(i-15:0/0:0); catalysed by Glycerol-3-phosphate acyltransferase

## Proteins
Glycerol-3-phosphate dehydrogenase [NAD(+)], cytoplasmic (Gpd1, P13707); Glycerol-3-phosphate dehydrogenase [NAD(+)], cytoplasmic (Gpd1, Q5DTS5); 1-Acyl-sn-glycerol-3-phosphate acyltransferase epsilon (Agpat5, Q9D1E8); 1-acyl-sn-glycerol-3-phosphate acyltransferase epsilon (Agpat5, Q8CGN6); Phosphatidate cytidylyltransferase 2 (Cds2, Q99L43); Phosphatidate cytidylyltransferase 2 (Cds2, Q6NSU1); CDP-diacylglycerol--glycerol-3-phosphate 3-phosphatidyltransferase, mitochondrial (Pgs1, Q8BHF7); CDP-diacylglycerol--glycerol-3-phosphate 3-phosphatidyltransferase, mitochondrial (Pgs1, Q8R4R7); Phosphatidylglycerophosphatase and protein-tyrosine phosphatase 1 (Ptpmt1, Q66GT5); Phosphatidylglycerophosphatase and protein-tyrosine phosphatase 1 (Ptpmt1, Q9D622); Glycerol-3-phosphate acyltransferase; Cardiolipin synthase

## Genes in the diagram
Gpam, Crls1

## Metabolites
Coenzyme A; Cytidine monophosphate; Cytidine triphosphate; Dihydroxyacetone phosphate; Glycerol 3-phosphate; Hydrogen Ion; Isopentadecanoyl-CoA; LysoPA(i-15:0/0:0); NAD; NADH; PA(i-15:0/16:0); PG(16:0/16:0); Phosphate; Pyrophosphate; Water

## References
PMID 3027100, PMID 3755721, PMID 3015943, PMID 1721057, PMID 16682971, PMID 16141072